Degradation of aromatic compounds - Lacrimispora sinapis
KEGG pathway lsia01220
Organism: Lacrimispora sinapis (Prokaryotes > Bacteria > Clostridia > Lacrimispora)
Genes are placed on KEGG's reference pathway by orthology. The organism may not use every step.
Only part of this genome's gene assignments is listed here.
Class: Pathway map

Reactions:
  Acetaldehyde => Acetyl-CoA. Acetaldehyde + CoA + NAD+ <=> Acetyl-CoA + NADH + H+ (R00228, EC 1.2.1.10). Catalysed by acetaldehyde dehydrogenase / alcohol dehydrogenase: adhE (VIG27_17505).
  Phenol => 4-Hydroxybenzoate. 4-Hydroxybenzoate <=> Phenol + CO2 (R01238, EC 4.1.1.61). Catalysed by vanillate/4-hydroxybenzoate decarboxylase subunit D: VIG27_08745.
  1-Hydroxymethylnaphthalene => 1-Naphthaldehyde. 1-Hydroxymethylnaphthalene + NAD+ <=> 1-Naphthaldehyde + NADH + H+ (R06917, EC 1.1.1.1). Catalysed by acetaldehyde dehydrogenase / alcohol dehydrogenase: adhE.
  (2-Naphthyl)methanol => 2-Naphthaldehyde. (2-Naphthyl)methanol + NAD+ <=> 2-Naphthaldehyde + NADH + H+ (R06927, EC 1.1.1.1). Catalysed by acetaldehyde dehydrogenase / alcohol dehydrogenase: adhE.
